GCA_013393365.1 (dienerlab/2026_strain_course): 2,4,6-trichlorophenol degradation
Organism: an organism or community that the file does not name
3 reactions and 1 gene.

- H+ + NADH + Maleylacetate → NAD + 3-Oxoadipate in the cytosol. 3-oxoadipate:NAD+ oxidoreductase (EC 1.3.1.32), encoded by AP022321_1_1345.
- H+ + NADPH + Maleylacetate → NADP + 3-Oxoadipate in the cytosol. 3-oxoadipate:NADP+ oxidoreductase (EC 1.3.1.32), encoded by AP022321_1_1345.
- H+ + NADH + 5-Methylmaleylacetate → NAD + 2-Methyl-3-oxoadipate in the cytosol. maleylacetate reductase (EC 1.3.1.32), encoded by AP022321_1_1345.